Pathway: Starch and sucrose metabolism - Rhodopseudomonas sp. P1
KEGG pathway rhoe00500
Organism: Rhodopseudomonas sp. P1 (Prokaryotes > Bacteria > Alphaproteobacteria > Rhodopseudomonas)
Genes are placed on KEGG's reference pathway by orthology. The organism may not use every step.
Only part of this genome's gene assignments is listed here.
Class: Metabolism > Carbohydrate metabolism

Trehalose biosynthesis, D-glucose-1P => trehalose (module M00565, complete in this genome):
1. D-Glucose 1-phosphate => ADP-glucose. ATP + D-Glucose 1-phosphate <=> Diphosphate + ADP-glucose (R00948, EC 2.7.7.27). Catalysed by glucose-1-phosphate adenylyltransferase: glgC (LRC39_01940).
2. ADP-glucose => Amylose. ADP-glucose + Amylose <=> ADP + Amylose (R02421, EC 2.4.1.21). Catalysed by starch synthase: glgA (LRC39_01945).
3. Amylose <=> Starch (R02110, EC 2.4.1.18). Catalysed by 1,4-alpha-glucan branching enzyme: glgB (LRC39_18695).
4. Starch => Maltodextrin. Starch + n H2O <=> (n+1) Maltodextrin (R11261, EC 3.2.1.68). Catalysed by isoamylase: glgX (LRC39_16960), glgX (LRC39_18700).
5. Maltodextrin <=> 1-alpha-D-[(1->4)-alpha-D-Glucosyl](n-1)-alpha-D-glucopyranoside (R01824, EC 5.4.99.15). Catalysed by (1->4)-alpha-D-glucan 1-alpha-D-glucosylmutase: treY (LRC39_18710).
6. 1-alpha-D-[(1->4)-alpha-D-Glucosyl](n-1)-alpha-D-glucopyranoside => alpha,alpha-Trehalose. 1-alpha-D-[(1->4)-alpha-D-Glucosyl](n-1)-alpha-D-glucopyranoside + H2O <=> alpha,alpha-Trehalose + Maltodextrin (R11256, EC 3.2.1.141). Catalysed by maltooligosyltrehalose trehalohydrolase: treZ (LRC39_18705).

Further reactions:
* D-Glucose 1-phosphate => UDP-glucose. UTP + D-Glucose 1-phosphate <=> Diphosphate + UDP-glucose (R00289, EC 2.7.7.9). Catalysed by UTP--glucose-1-phosphate uridylyltransferase: galU (LRC39_04685).
* Starch => D-Glucose 1-phosphate. Starch + Orthophosphate <=> Amylose + D-Glucose 1-phosphate (R02111, EC 2.4.1.1). Catalysed by 4-alpha-glucanotransferase: malQ (LRC39_18680).
* D-Glucose 1-phosphate <=> D-Glucose 6-phosphate (R08639, EC 5.4.2.2). Catalysed by phosphoglucomutase: pgm (LRC39_07380).
* D-Glucose 1-phosphate => CDP-glucose. CTP + D-Glucose 1-phosphate <=> Diphosphate + CDP-glucose (R00956, EC 2.7.7.33). Catalysed by glucose-1-phosphate cytidylyltransferase: rfbF (LRC39_20690).
* D-Glucose 6-phosphate <=> D-Fructose 6-phosphate (R00771, EC 5.3.1.9). Catalysed by transaldolase / glucose-6-phosphate isomerase: LRC39_18645.
* alpha,alpha'-Trehalose 6-phosphate => alpha,alpha-Trehalose. alpha,alpha'-Trehalose 6-phosphate + H2O <=> alpha,alpha-Trehalose + Orthophosphate (R02778, EC 3.1.3.12). Catalysed by trehalose 6-phosphate phosphatase: otsB (LRC39_23635).
* Maltose => D-Glucose + Amylose. Amylose + n D-Glucose <=> n Maltose (R05196, EC 2.4.1.25). Catalysed by 4-alpha-glucanotransferase: malQ.

Modules complete in this genome:
* Trehalose biosynthesis, D-glucose-1P => trehalose (M00565)
* Glycogen biosynthesis, glucose-1P => glycogen/starch (M00854)
